One subsystem of filtered-Reactions.tbl (DriesClose/Validation-PaRMMoSaHN), a genome-scale metabolic model of an organism or community that the file does not name: 3 reactions and 2 genes.

reaction | equation | compartment | EC | gene rule | PMID
Acetyl-CoA:acetyl-CoA C-acetyltransferase | 2 Acetyl-CoA <-> CoA + Acetoacetyl-CoA | cytosol | 2.3.1.16, 2.3.1.9 | OCPOBL_18985 | -
acetyl-CoA:acetoacetyl-CoA C-acetyltransferase (thioester-hydrolysing, carboxymethyl-forming) | H2O + Acetyl-CoA + Acetoacetyl-CoA -> H+ + CoA + HMG-CoA | cytosol | 2.3.3.10, 4.1.3.5 | OCPOBL_08945 | -
butanoyl-CoA:acetyl-CoA C-butanoyltransferase | Acetyl-CoA + Butyryl-CoA <-> CoA + 3-Oxohexanoyl-CoA | cytosol | 2.3.1.9, 2.3.1.16 | OCPOBL_18985 | -

Subsystem: mevalonate pathway IV (archaea)